SRR9274708.asm1 (Gibbons-Lab/2021_microbiome_course_data): Cofactor and Prosthetic Group Metabolism
Organism: an organism or community that the file does not name
16 reactions and 15 genes.
The model file names no subsystems; reactions are grouped by the subsystem or pathway that their identifiers have in BiGG, VMH, KEGG or MetaCyc, so a group may be only a fragment of its pathway.

1. 4-(cytidine 5'-diphospho)-2-C-methyl-D-erythritol kinase (CDPMEK_1)
   4-(cytidine 5'-diphospho)-2-C-methyl-D-erythritol + ATP -> 2-phospho-4-(cytidine 5'-diphospho)-2-C-methyl-D-erythritol + ADP + H+  (cytosol)
   Genes: k141_59_106

2. Dephospho-CoA kinase (DPCOAK_1)
   ATP + Dephospho-CoA -> ADP + CoA + H+  (cytosol)
   Genes: k141_58_184

3. ATP:GTP 3'-diphosphotransferase (GTPDPK_1), EC 2.7.6.5
   ATP + GTP -> AMP + Guanosine 3'-diphosphate 5'-triphosphate + H+  (cytosol)
   Genes: k141_4_125 or k141_4_159

4. Hydroxymethylpyrimidine kinase (ATP) (HMPK1_1)
   4-Amino-5-hydroxymethyl-2-methylpyrimidine + ATP -> 4-Amino-2-methyl-5-phosphomethylpyrimidine + ADP + H+  (cytosol)
   Genes: k141_23_78

5. Lipoate-ATP adenylate transferase (LIPATPT_2)
   ATP + H+ + Lipoate -> Lipoyl-AMP + Diphosphate  (cytosol)
   Genes: k141_40_48

6. NAD kinase (NADK_1)
   ATP + NAD+ -> ADP + NADP+ + H+  (cytosol)
   Genes: k141_58_134

7. Pyridoxal kinase (PYDXK_1)
   ATP + Pyridoxal -> ADP + Pyridoxal 5'-phosphate + H+  (cytosol)
   Genes: k141_23_78

8. Riboflavin kinase (RBFK_1)
   ATP + Riboflavin C17H20N4O6 -> ADP + FMN C17H19N4O9P + H+  (cytosol)
   Genes: k141_52_20

9. FMN adenylyltransferase (FMNAT_1)
   ATP + FMN C17H19N4O9P + H+ -> FAD + Diphosphate  (cytosol)
   Genes: k141_52_20

10. Staphyloferrin A Mediated Iron Acquisition (SMIA1)
   Fe2+ + Staphyloferrin A <-> Iron bound extracellular staphyloferrin A  (extracellular space)
   Genes: k141_58_179

11. Staphyloferrin B Mediated Iron Acquisition (SMIB1)
   Fe2+ + Staphyloferrin B <-> Iron bound extracellular staphyloferrin B  (extracellular space)
   Genes: k141_58_179

12. Hydrogen peroxide reductase (thioredoxin) (THIORDXi), EC 1.11.1.15, 1.11.1.16
   Hydrogen peroxide + Reduced thioredoxin -> 2 H2O + Oxidized thioredoxin  (cytosol)
   Genes: k141_40_56 or k141_53_24 or k141_59_67 or (k141_40_56 and k141_59_67)

13. Thiazole phosphate synthesis (THZPSN_1)
   ATP + L-Cysteine + 1-deoxy-D-xylulose 5-phosphate + L-Tyrosine -> 4-Hydroxy-benzyl alcohol + 4-Methyl-5-(2-phosphoethyl)-thiazole + L-Alanine + AMP + CO2 + H2O + Diphosphate + H+  (cytosol)
   Genes: k141_4_97

14. Glycine-cleavage complex (GCCa_1)
   GcvH N6-(lipoyl)lysine + Glycine + H+ -> CO2 + S-Aminomethyldihydrolipoylprotein (gcvH)  (cytosol)
   Genes: k141_40_52

15. Glycine cleavage complex (GCCb_1)
   S-Aminomethyldihydrolipoylprotein (gcvH) + 5,6,7,8-Tetrahydrofolate -> Dihydrolipolprotein (gcvH) + 5,10-Methylenetetrahydrofolate + Ammonium  (cytosol)
   Genes: k141_40_52

16. Glycine-cleavage complex (GCCc_1)
   Dihydrolipolprotein (gcvH) + NAD+ <-> GcvH N6-(lipoyl)lysine + H+ + NADH  (cytosol)
   Genes: k141_40_52 and k141_58_102

Genes: k141_59_106, k141_58_184, k141_52_20, k141_40_52, k141_58_102, k141_4_125, k141_4_159, k141_23_78, k141_40_48, k141_58_134, k141_58_179, k141_40_56, k141_53_24, k141_59_67, k141_4_97